Biosynthesis of cofactors - Listeria monocytogenes 08-5578 (serotype 1/2a)
KEGG pathway lmn01240
Organism: Listeria monocytogenes 08-5578 (serotype 1/2a) (Prokaryotes > Bacteria > Bacilli > Listeria)
Derived from the reference map by orthology, which does not show that the pathway is active here.
Class: Pathway map

Cobalamin biosynthesis, anaerobic, uroporphyrinogen III => sirohydrochlorin => cobyrinate a,c-diamide (module M00924, complete in this genome):
(1) Uroporphyrinogen III => Precorrin 2. 2 S-Adenosyl-L-methionine + Uroporphyrinogen III <=> 2 S-Adenosyl-L-homocysteine + Precorrin 2 (R03194, EC 2.1.1.107). Catalysed by uroporphyrinogen III methyltransferase / synthase: LM5578_1274.
(2) Precorrin 2 => Sirohydrochlorin. Precorrin 2 + NAD+ <=> Sirohydrochlorin + NADH + H+ (R03947, EC 1.3.1.76). Catalysed by precorrin-2 dehydrogenase: LM5578_1214.
(3) Sirohydrochlorin => Cobalt-sirohydrochlorin. Sirohydrochlorin + Cobalt ion <=> Cobalt-sirohydrochlorin + 2 H+ (R05807, EC 4.99.1.3). Catalysed by sirohydrochlorin cobaltochelatase: cbiK (LM5578_1275).
(4) Cobalt-sirohydrochlorin => Cobalt-factor III. Cobalt-sirohydrochlorin + S-Adenosyl-L-methionine <=> Cobalt-factor III + S-Adenosyl-L-homocysteine (R05808, EC 2.1.1.151). Catalysed by precorrin-2/cobalt-factor-2 C20-methyltransferase: cbiL (LM5578_1276).
(5) Cobalt-factor III => Cobalt-precorrin 4. S-Adenosyl-L-methionine + Cobalt-factor III + Reduced acceptor <=> S-Adenosyl-L-homocysteine + Cobalt-precorrin 4 + Acceptor (R11580, EC 2.1.1.272). Catalysed by precorrin-3B C17-methyltransferase / cobalt-factor III methyltransferase: cbiH (LM5578_1272).
(6) Cobalt-precorrin 4 => Cobalt-precorrin 5A. Cobalt-precorrin 4 + S-Adenosyl-L-methionine <=> Cobalt-precorrin 5A + S-Adenosyl-L-homocysteine (R05810, EC 2.1.1.271). Catalysed by precorrin-4/cobalt-precorrin-4 C11-methyltransferase: cbiF (LM5578_1270).
(7) Cobalt-precorrin 5A => Cobalt-precorrin 5B. Cobalt-precorrin 5A + H2O <=> Cobalt-precorrin 5B + Acetaldehyde (R07772, EC 3.7.1.12). Catalysed by cobalt-precorrin 5A hydrolase: cbiG (LM5578_1271).
(8) Cobalt-precorrin 5B => Cobalt-precorrin 6. Cobalt-precorrin 5B + S-Adenosyl-L-methionine <=> Cobalt-precorrin 6 + S-Adenosyl-L-homocysteine (R07773, EC 2.1.1.195). Catalysed by cobalt-precorrin-5B (C1)-methyltransferase: cbiD (LM5578_1267).
(9) Cobalt-precorrin 6 => Cobalt-dihydro-precorrin 6. Cobalt-precorrin 6 + NADH + H+ <=> Cobalt-dihydro-precorrin 6 + NAD+ (R05812, EC 1.3.1.106). Catalysed by precorrin-6A/cobalt-precorrin-6A reductase: LM5578_1273.
(10) Cobalt-dihydro-precorrin 6 => Cobalt-precorrin 7. Cobalt-dihydro-precorrin 6 + S-Adenosyl-L-methionine <=> Cobalt-precorrin 7 + S-Adenosyl-L-homocysteine + CO2 (R07774, EC 2.1.1.196). Catalysed by cobalt-precorrin-6B (C15)-methyltransferase: LM5578_1269.
(11) Cobalt-precorrin 7 => Cobalt-precorrin 8. Cobalt-precorrin 7 + S-Adenosyl-L-methionine <=> Cobalt-precorrin 8 + S-Adenosyl-L-homocysteine (R07775, EC 2.1.1.289). Catalysed by cobalt-precorrin-7 (C5)-methyltransferase: cbiE (LM5578_1268).
(12) Cobalt-precorrin 8 <=> Cobyrinate (R05814, EC 5.4.99.60). Catalysed by precorrin-8X/cobalt-precorrin-8 methylmutase: cbiC (LM5578_1266).
(13) Cobyrinate => Cob(II)yrinate a,c diamide. Cobyrinate + 2 L-Glutamine + 2 ATP + 2 H2O <=> Cob(II)yrinate a,c diamide + 2 L-Glutamate + 2 ADP + 2 Orthophosphate (R05815, EC 6.3.5.11). Catalysed by cobyrinic acid a,c-diamide synthase: cbiA (LM5578_1264).

Menaquinone biosynthesis, chorismate (+ polyprenyl-PP) => menaquinol (module M00116, complete in this genome):
(1) Chorismate <=> Isochorismate (R01717, EC 5.4.4.2). Catalysed by menaquinone-specific isochorismate synthase: menF (LM5578_1823).
(2) Isochorismate => 2-Succinyl-5-enolpyruvyl-6-hydroxy-3-cyclohexene-1-carboxylate. Isochorismate + 2-Oxoglutarate <=> 2-Succinyl-5-enolpyruvyl-6-hydroxy-3-cyclohexene-1-carboxylate + CO2 (R08165, EC 2.2.1.9). Catalysed by 2-succinyl-5-enolpyruvyl-6-hydroxy-3-cyclohexene-1-carboxylate synthase: menD (LM5578_1822).
(3) 2-Succinyl-5-enolpyruvyl-6-hydroxy-3-cyclohexene-1-carboxylate => (1R,6R)-6-Hydroxy-2-succinylcyclohexa-2,4-diene-1-carboxylate. 2-Succinyl-5-enolpyruvyl-6-hydroxy-3-cyclohexene-1-carboxylate <=> (1R,6R)-6-Hydroxy-2-succinylcyclohexa-2,4-diene-1-carboxylate + Pyruvate (R08166, EC 4.2.99.20). Catalysed by 2-succinyl-6-hydroxy-2,4-cyclohexadiene-1-carboxylate synthase: LM5578_1821.
(4) (1R,6R)-6-Hydroxy-2-succinylcyclohexa-2,4-diene-1-carboxylate => 2-Succinylbenzoate. 2-Succinylbenzoate + H2O <=> (1R,6R)-6-Hydroxy-2-succinylcyclohexa-2,4-diene-1-carboxylate (R04031, EC 4.2.1.113). Catalysed by o-succinylbenzoate synthase: LM5578_2715.
(5) 2-Succinylbenzoate => 2-Succinylbenzoyl-CoA. ATP + 2-Succinylbenzoate + CoA <=> AMP + Diphosphate + 2-Succinylbenzoyl-CoA (R04030, EC 6.2.1.26). Catalysed by o-succinylbenzoate---CoA ligase: menE (LM5578_1819).
(6) 2-Succinylbenzoyl-CoA => 1,4-Dihydroxy-2-naphthoyl-CoA. 2-Succinylbenzoyl-CoA <=> 1,4-Dihydroxy-2-naphthoyl-CoA + H2O (R07263, EC 4.1.3.36). Catalysed by naphthoate synthase: menB (LM5578_1820).
(7) 1,4-Dihydroxy-2-naphthoyl-CoA => 1,4-Dihydroxy-2-naphthoate. 1,4-Dihydroxy-2-naphthoyl-CoA + H2O <=> 1,4-Dihydroxy-2-naphthoate + CoA (R07262, EC 3.1.2.28). Catalysed by 1,4-dihydroxy-2-naphthoyl-CoA hydrolase: LM5578_2584.
(8) 1,4-Dihydroxy-2-naphthoate + all-trans-Polyprenyl diphosphate => Demethylmenaquinol. all-trans-Polyprenyl diphosphate + 1,4-Dihydroxy-2-naphthoate <=> Demethylmenaquinol + Diphosphate + CO2 (R10757, EC 2.5.1.74). Catalysed by 1,4-dihydroxy-2-naphthoate polyprenyltransferase: LM5578_1824.
(9) Demethylmenaquinol => Menaquinol. Demethylmenaquinol + S-Adenosyl-L-methionine <=> Menaquinol + S-Adenosyl-L-homocysteine (R09736, EC 2.1.1.163). Catalysed by demethylmenaquinone methyltransferase / 2-methoxy-6-polyprenyl-1,4-benzoquinol methylase: ubiE (LM5578_2132).

Heme biosynthesis, bacteria, glutamyl-tRNA => coproporphyrin III => heme (module M00926, complete in this genome):
(1) L-Glutamyl-tRNA(Glu) => (S)-4-Amino-5-oxopentanoate. L-Glutamyl-tRNA(Glu) + NADPH + H+ <=> (S)-4-Amino-5-oxopentanoate + tRNA(Glu) + NADP+ (R04109, EC 1.2.1.70). Catalysed by glutamyl-tRNA reductase: hemA (LM5578_1703).
(2) (S)-4-Amino-5-oxopentanoate => 5-Aminolevulinate. 5-Aminolevulinate <=> (S)-4-Amino-5-oxopentanoate (R02272, EC 5.4.3.8). Catalysed by glutamate-1-semialdehyde 2,1-aminomutase: hemL (LM5578_1699), gsaB (LM5578_1832).
(3) 5-Aminolevulinate => Porphobilinogen. 2 5-Aminolevulinate <=> Porphobilinogen + 2 H2O (R00036, EC 4.2.1.24). Catalysed by porphobilinogen synthase: hemB (LM5578_1700).
(4) Porphobilinogen => Hydroxymethylbilane. 4 Porphobilinogen + H2O <=> Hydroxymethylbilane + 4 Ammonia (R00084, EC 2.5.1.61). Catalysed by hydroxymethylbilane synthase: hemC (LM5578_1702).
(5) Hydroxymethylbilane => Uroporphyrinogen III. Hydroxymethylbilane <=> Uroporphyrinogen III + H2O (R03165, EC 4.2.1.75). Catalysed by uroporphyrinogen-III synthase: hemD (LM5578_1701); uroporphyrinogen III methyltransferase / synthase: LM5578_1274.
(6) Uroporphyrinogen III => Coproporphyrinogen III. Uroporphyrinogen III <=> Coproporphyrinogen III + 4 CO2 (R03197, EC 4.1.1.37). Catalysed by uroporphyrinogen decarboxylase: hemE (LM5578_2415).
(7) Coproporphyrinogen III => Coproporphyrin III. Coproporphyrinogen III + 3 Oxygen <=> Coproporphyrin III + 3 Hydrogen peroxide (R04178, EC 1.3.3.15). Catalysed by protoporphyrinogen/coproporphyrinogen III oxidase: LM5578_0964.
(8) Coproporphyrin III => Fe-coproporphyrin III. Fe-coproporphyrin III + 2 H+ <=> Coproporphyrin III + Fe2+ (R11329, EC 4.99.1.9). Catalysed by protoporphyrin/coproporphyrin ferrochelatase: hemH (LM5578_2414).
(9) Fe-coproporphyrin III => Heme. Fe-coproporphyrin III + 2 Hydrogen peroxide <=> Heme + 2 CO2 + 4 H2O (R11522, EC 1.3.98.5). Catalysed by hydrogen peroxide-dependent heme synthase: LM5578_2316.

Pyrimidine ribonucleotide biosynthesis, UMP => UDP/UTP,CDP/CTP (module M00052, complete in this genome):
(1) UMP <=> UDP. ATP + UMP <=> ADP + UDP (R00158, EC 2.7.4.22). Catalysed by uridylate kinase: smbA (LM5578_1452).
(2) UDP <=> UTP. ATP + UDP <=> ADP + UTP (R00156, EC 2.7.4.6). Catalysed by nucleoside-diphosphate kinase: ndk (LM5578_2130).
(3) UTP => CTP. ATP + UTP + Ammonia <=> ADP + Orthophosphate + CTP (R00571, EC 6.3.4.2). Catalysed by CTP synthase: pyrG (LM5578_2754). Alternatively: ATP + UTP + L-Glutamine + H2O <=> ADP + Orthophosphate + CTP + L-Glutamate (R00573, EC 6.3.4.2). Catalysed by CTP synthase: pyrG.
(4) CTP <=> CDP. ATP + CDP <=> ADP + CTP (R00570, EC 2.7.4.6). Catalysed by nucleoside-diphosphate kinase: ndk.

NAD biosynthesis, aspartate => quinolinate => NAD (module M00115, complete in this genome):
(1) L-Aspartate => Iminoaspartate. L-Aspartate + Oxygen <=> Iminoaspartate + Hydrogen peroxide (R00481, EC 1.4.3.16). Catalysed by L-aspartate oxidase: nadB (LM5578_2225).
(2) Iminoaspartate => Quinolinate. Quinolinate + 2 H2O + Orthophosphate <=> Iminoaspartate + Glycerone phosphate (R04292, EC 2.5.1.72). Catalysed by quinolinate synthase: nadA (LM5578_2227).
(3) Quinolinate => Nicotinate D-ribonucleotide. Nicotinate D-ribonucleotide + Diphosphate + CO2 <=> Quinolinate + 5-Phospho-alpha-D-ribose 1-diphosphate (R03348, EC 2.4.2.19). Catalysed by nicotinate-nucleotide pyrophosphorylase (carboxylating): nadC (LM5578_2226).
(4) Nicotinate D-ribonucleotide => Deamino-NAD+. ATP + Nicotinate D-ribonucleotide <=> Diphosphate + Deamino-NAD+ (R03005, EC 2.7.7.18). Catalysed by nicotinate-nucleotide adenylyltransferase: LM5578_1630.
(5) Deamino-NAD+ => NAD+. ATP + Deamino-NAD+ + Ammonia <=> AMP + Diphosphate + NAD+ (R00189, EC 6.3.1.5). Catalysed by NAD+ synthase: nadE (LM5578_1176).

Pantothenate biosynthesis, valine/L-aspartate => pantothenate (module M00119, complete in this genome):
(1) L-Valine <=> 3-Methyl-2-oxobutanoic acid. L-Valine + 2-Oxoglutarate <=> 3-Methyl-2-oxobutanoic acid + L-Glutamate (R01214, EC 2.6.1.42). Catalysed by branched-chain amino acid aminotransferase: LM5578_1060.
(2) 3-Methyl-2-oxobutanoic acid => 2-Dehydropantoate. 5,10-Methylenetetrahydrofolate + 3-Methyl-2-oxobutanoic acid + H2O <=> Tetrahydrofolate + 2-Dehydropantoate (R01226, EC 2.1.2.11). Catalysed by 3-methyl-2-oxobutanoate hydroxymethyltransferase: panB (LM5578_2103).
(3) 2-Dehydropantoate => (R)-Pantoate. (R)-Pantoate + NADP+ <=> 2-Dehydropantoate + NADPH + H+ (R02472, EC 1.1.1.169). Catalysed by 2-dehydropantoate 2-reductase: LM5578_2248.
(4) New starting compound: L-Aspartate => beta-Alanine. L-Aspartate <=> beta-Alanine + CO2 (R00489, EC 4.1.1.11). Catalysed by aspartate 1-decarboxylase: panD (LM5578_2101).
(5) (R)-Pantoate + beta-Alanine => Pantothenate. ATP + (R)-Pantoate + beta-Alanine <=> AMP + Diphosphate + Pantothenate (R02473, EC 6.3.2.1). Catalysed by pantoate--beta-alanine ligase: panC (LM5578_2102).

Coenzyme A biosynthesis, pantothenate => CoA (module M00120, complete in this genome):
(1) Pantothenate => D-4'-Phosphopantothenate. ATP + Pantothenate <=> ADP + D-4'-Phosphopantothenate (R03018, EC 2.7.1.33). Catalysed by type I pantothenate kinase: LM5578_1003; type III pantothenate kinase: LM5578_2797.
(2) D-4'-Phosphopantothenate => (R)-4'-Phosphopantothenoyl-L-cysteine. CTP + D-4'-Phosphopantothenate + L-Cysteine <=> CMP + Diphosphate + (R)-4'-Phosphopantothenoyl-L-cysteine (R04231, EC 6.3.2.5). Catalysed by phosphopantothenoylcysteine decarboxylase / phosphopantothenate---cysteine ligase: LM5578_2027.
(3) (R)-4'-Phosphopantothenoyl-L-cysteine => Pantetheine 4'-phosphate. (R)-4'-Phosphopantothenoyl-L-cysteine <=> Pantetheine 4'-phosphate + CO2 (R03269, EC 4.1.1.36). Catalysed by phosphopantothenoylcysteine decarboxylase / phosphopantothenate---cysteine ligase: LM5578_2027.
(4) Pantetheine 4'-phosphate => Dephospho-CoA. ATP + Pantetheine 4'-phosphate <=> Diphosphate + Dephospho-CoA (R03035, EC 2.7.7.3). Catalysed by pantetheine-phosphate adenylyltransferase: LM5578_2253.
(5) Dephospho-CoA => CoA. ATP + Dephospho-CoA <=> ADP + CoA (R00130, EC 2.7.1.24). Catalysed by dephospho-CoA kinase: LM5578_1709.

Molybdenum cofactor biosynthesis, GTP => molybdenum cofactor (module M00880, complete in this genome):
(1) GTP => (8S)-3',8-Cyclo-7,8-dihydroguanosine 5'-triphosphate. GTP + S-Adenosyl-L-methionine + Reduced acceptor <=> (8S)-3',8-Cyclo-7,8-dihydroguanosine 5'-triphosphate + 5'-Deoxyadenosine + L-Methionine + Acceptor (R09394, EC 4.1.99.22). Catalysed by GTP 3',8-cyclase: moaA (LM5578_1130).
(2) (8S)-3',8-Cyclo-7,8-dihydroguanosine 5'-triphosphate => Precursor Z. (8S)-3',8-Cyclo-7,8-dihydroguanosine 5'-triphosphate + H2O <=> Precursor Z + Diphosphate (R11372, EC 4.6.1.17). Catalysed by cyclic pyranopterin monophosphate synthase: moaC (LM5578_1129).
(3) Precursor Z => Molybdopterin. Precursor Z + 2 Thiocarboxy-[sulfur-carrier protein] <=> Molybdopterin + 2 Sulfur-carrier protein (R09395, EC 2.8.1.12). Catalysed by molybdopterin synthase catalytic subunit: LM5578_1127.
(4) Molybdopterin => Adenylated molybdopterin. ATP + Molybdopterin <=> Diphosphate + Adenylated molybdopterin (R09726, EC 2.7.7.75). Catalysed by molybdopterin adenylyltransferase: LM5578_1131.
(5) Adenylated molybdopterin => Molybdoenzyme molybdenum cofactor. Adenylated molybdopterin + Molybdate <=> Molybdoenzyme molybdenum cofactor + AMP + H2O (R09735, EC 2.10.1.1). Catalysed by molybdopterin molybdotransferase: LM5578_1125.

Adenine ribonucleotide biosynthesis, IMP => ADP,ATP (module M00049, complete in this genome):
(1) IMP => N6-(1,2-Dicarboxyethyl)-AMP. GTP + IMP + L-Aspartate <=> GDP + Orthophosphate + N6-(1,2-Dicarboxyethyl)-AMP (R01135, EC 6.3.4.4). Catalysed by adenylosuccinate synthase: purA (LM5578_2960).
(2) N6-(1,2-Dicarboxyethyl)-AMP => AMP. N6-(1,2-Dicarboxyethyl)-AMP <=> Fumarate + AMP (R01083, EC 4.3.2.2). Catalysed by adenylosuccinate lyase: purB (LM5578_1973).
(3) AMP => ADP. ATP + AMP <=> 2 ADP (R00127, EC 2.7.4.3). Catalysed by adenylate kinase: adk (LM5578_0249).
(4) ADP => ATP. ATP + NDP <=> ADP + Nucleoside triphosphate (R00331, EC 2.7.4.6). Catalysed by nucleoside-diphosphate kinase: ndk.

C1-unit interconversion, prokaryotes (module M00140, complete in this genome):
(1) Tetrahydrofolate => 5,10-Methylenetetrahydrofolate. 5,10-Methylenetetrahydrofolate + Glycine + H2O <=> Tetrahydrofolate + L-Serine (R00945, EC 2.1.2.1). Catalysed by glycine hydroxymethyltransferase: glyA (LM5578_2734).
(2) 5,10-Methylenetetrahydrofolate <=> 5,10-Methenyltetrahydrofolate. 5,10-Methylenetetrahydrofolate + NADP+ <=> 5,10-Methenyltetrahydrofolate + NADPH (R01220, EC 1.5.1.5). Catalysed by methylenetetrahydrofolate dehydrogenase (NADP+) / methenyltetrahydrofolate cyclohydrolase: folD (LM5578_1499).
(3) 5,10-Methenyltetrahydrofolate <=> 10-Formyltetrahydrofolate. 5,10-Methenyltetrahydrofolate + H2O <=> 10-Formyltetrahydrofolate + H+ (R01655, EC 3.5.4.9). Catalysed by methylenetetrahydrofolate dehydrogenase (NADP+) / methenyltetrahydrofolate cyclohydrolase: folD.
(4) 10-Formyltetrahydrofolate => Tetrahydrofolate. Tetrahydrofolate + Formate + ATP <=> ADP + Orthophosphate + 10-Formyltetrahydrofolate (R00943, EC 6.3.4.3). Catalysed by formate--tetrahydrofolate ligase: LM5578_2078.

Heme biosynthesis, plants and bacteria, glutamate => heme (module M00121, partly present):
(1) L-Glutamate => L-Glutamyl-tRNA(Glu). tRNA(Glu) + L-Glutamate + ATP <=> L-Glutamyl-tRNA(Glu) + Diphosphate + AMP (R05578, EC 6.1.1.24). Catalysed by nondiscriminating glutamyl-tRNA synthetase: gltX (LM5578_0279).
(2) L-Glutamyl-tRNA(Glu) => (S)-4-Amino-5-oxopentanoate. Reaction R04109 (hemA), as in step 1 of module M00926.
(3) (S)-4-Amino-5-oxopentanoate => 5-Aminolevulinate. Reaction R02272 (hemL, gsaB), as in step 2 of module M00926.
(4) 5-Aminolevulinate => Porphobilinogen. Reaction R00036 (hemB), as in step 3 of module M00926.
(5) Porphobilinogen => Hydroxymethylbilane. Reaction R00084 (hemC), as in step 4 of module M00926.
(6) Hydroxymethylbilane => Uroporphyrinogen III. Reaction R03165 (hemD, LM5578_1274), as in step 5 of module M00926.
(7) Uroporphyrinogen III => Coproporphyrinogen III. Reaction R03197 (hemE), as in step 6 of module M00926.
(8) Coproporphyrinogen III => Protoporphyrinogen IX. Coproporphyrinogen III + 2 S-Adenosyl-L-methionine <=> Protoporphyrinogen IX + 2 CO2 + 2 L-Methionine + 2 5'-Deoxyadenosine (R06895, EC 1.3.98.3). Catalysed by oxygen-independent coproporphyrinogen III oxidase: hemN (LM5578_1618).
(9) Protoporphyrinogen IX => Protoporphyrin. Protoporphyrinogen IX + 3 Oxygen <=> Protoporphyrin + 3 Hydrogen peroxide (R03222, EC 1.3.3.4). Catalysed by protoporphyrinogen/coproporphyrinogen III oxidase: LM5578_0964.
(10) Protoporphyrin => Heme. Protoporphyrin + Fe2+ <=> Heme + 2 H+ (R00310, EC 4.98.1.1). Catalysed by protoporphyrin/coproporphyrin ferrochelatase: hemH.

Cobalamin biosynthesis, cobyrinate a,c-diamide => cobalamin (module M00122, partly present):
(1) Cob(II)yrinate a,c diamide => Adenosyl cobyrinate a,c diamide. 2 ATP + 2 Cob(II)yrinate a,c diamide + [Reduced NADPH---hemoprotein reductase] <=> 2 Triphosphate + 2 Adenosyl cobyrinate a,c diamide + [Oxidized NADPH---hemoprotein reductase] (R12184, EC 2.5.1.17). Catalysed by cob(I)alamin adenosyltransferase: LM5578_1282.
(2) Adenosyl cobyrinate a,c diamide => Adenosyl cobyrinate hexaamide. Adenosyl cobyrinate a,c diamide + 4 L-Glutamine + 4 ATP + 4 H2O <=> Adenosyl cobyrinate hexaamide + 4 L-Glutamate + 4 Orthophosphate + 4 ADP (R05225, EC 6.3.5.10). Catalysed by adenosylcobyric acid synthase: cbiP (LM5578_1281).
(3) Adenosyl cobyrinate hexaamide => Adenosyl cobinamide. ATP + Adenosyl cobyrinate hexaamide + (R)-1-Aminopropan-2-ol <=> ADP + Orthophosphate + Adenosyl cobinamide (R07302, EC 6.3.1.10). Catalysed by adenosylcobinamide-phosphate synthase: cobD (LM5578_1265).
(4) Adenosyl cobinamide => Adenosyl cobinamide phosphate. Adenosyl cobinamide + ATP <=> Adenosyl cobinamide phosphate + ADP (R05221, EC 2.7.1.156). Catalysed by adenosylcobinamide kinase / adenosylcobinamide-phosphate guanylyltransferase: LM5578_1220. Alternatively: Adenosyl cobinamide + GTP <=> Adenosyl cobinamide phosphate + GDP (R06558, EC 2.7.1.156). Catalysed by adenosylcobinamide kinase / adenosylcobinamide-phosphate guanylyltransferase: LM5578_1220.
* Alternative to steps 3-4: Adenosyl cobyrinate hexaamide => Adenosyl cobinamide phosphate. Adenosyl cobyrinate hexaamide + D-1-Aminopropan-2-ol O-phosphate + ATP <=> Adenosyl cobinamide phosphate + ADP + Orthophosphate (R06529, EC 6.3.1.10). Catalysed by adenosylcobinamide-phosphate synthase: cobD.
(5) Adenosyl cobinamide phosphate => Adenosine-GDP-cobinamide. Adenosyl cobinamide phosphate + GTP <=> Adenosine-GDP-cobinamide + Diphosphate (R05222, EC 2.7.7.62). Catalysed by adenosylcobinamide kinase / adenosylcobinamide-phosphate guanylyltransferase: LM5578_1220.
(6) New starting compound: Dimethylbenzimidazole => N1-(5-Phospho-alpha-D-ribosyl)-5,6-dimethylbenzimidazole. Reaction R04148. No gene is listed for this step.
(7) N1-(5-Phospho-alpha-D-ribosyl)-5,6-dimethylbenzimidazole => alpha-Ribazole. N1-(5-Phospho-alpha-D-ribosyl)-5,6-dimethylbenzimidazole + H2O <=> alpha-Ribazole + Orthophosphate (R04594, EC 3.1.3.73). Catalysed by alpha-ribazole phosphatase: LM5578_1222.
(8) Adenosine-GDP-cobinamide + alpha-Ribazole => Cobamide coenzyme. Cobamide coenzyme + GMP <=> Adenosine-GDP-cobinamide + alpha-Ribazole (R05223, EC 2.7.8.26). Catalysed by adenosylcobinamide-GDP ribazoletransferase: LM5578_1221.

Pimeloyl-ACP biosynthesis, BioC-BioH pathway, malonyl-ACP => pimeloyl-ACP (module M00572, partly present):
(1) Malonyl-[acyl-carrier protein] => Malonyl-[acp] methyl ester. Reaction R09543. No gene is listed for this step.
(2) Malonyl-[acp] methyl ester => 3-Ketoglutaryl-[acp] methyl ester. Malonyl-[acp] methyl ester + Malonyl-[acyl-carrier protein] <=> 3-Ketoglutaryl-[acp] methyl ester + CO2 + Acyl-carrier protein (R10115, EC 2.3.1.179). Catalysed by 3-oxoacyl-[acyl-carrier-protein] synthase II: LM5578_2404.
(3) 3-Ketoglutaryl-[acp] methyl ester => 3-Hydroxyglutaryl-[acp] methyl ester. 3-Ketoglutaryl-[acp] methyl ester + NADPH + H+ <=> 3-Hydroxyglutaryl-[acp] methyl ester + NADP+ (R10116, EC 1.1.1.100). Catalysed by 3-oxoacyl-[acyl-carrier protein] reductase: LM5578_0042, LM5578_1535, LM5578_2009.
(4) 3-Hydroxyglutaryl-[acp] methyl ester => Enoylglutaryl-[acp] methyl ester. 3-Hydroxyglutaryl-[acp] methyl ester <=> Enoylglutaryl-[acp] methyl ester + H2O (R10117, EC 4.2.1.59). Catalysed by 3-hydroxyacyl-[acyl-carrier-protein] dehydratase: LM5578_2719.
(5) Enoylglutaryl-[acp] methyl ester => Glutaryl-[acp] methyl ester. Enoylglutaryl-[acp] methyl ester + NADPH + H+ <=> Glutaryl-[acp] methyl ester + NADP+ (R10118, EC 1.3.1.10). Catalysed by enoyl-[acyl-carrier protein] reductase I: LM5578_1051.
(6) Glutaryl-[acp] methyl ester => 3-Ketopimeloyl-[acp] methyl ester. Glutaryl-[acp] methyl ester + Malonyl-[acyl-carrier protein] <=> 3-Ketopimeloyl-[acp] methyl ester + CO2 + Acyl-carrier protein (R10119, EC 2.3.1.179). Catalysed by 3-oxoacyl-[acyl-carrier-protein] synthase II: LM5578_2404.
(7) 3-Ketopimeloyl-[acp] methyl ester => 3-Hydroxypimeloyl-[acp] methyl ester. 3-Ketopimeloyl-[acp] methyl ester + NADPH + H+ <=> 3-Hydroxypimeloyl-[acp] methyl ester + NADP+ (R10120, EC 1.1.1.100). Catalysed by 3-oxoacyl-[acyl-carrier protein] reductase: LM5578_0042, LM5578_1535, LM5578_2009.
(8) 3-Hydroxypimeloyl-[acp] methyl ester => Enoylpimeloyl-[acp] methyl ester. 3-Hydroxypimeloyl-[acp] methyl ester <=> Enoylpimeloyl-[acp] methyl ester + H2O (R10121, EC 4.2.1.59). Catalysed by 3-hydroxyacyl-[acyl-carrier-protein] dehydratase: LM5578_2719.
(9) Enoylpimeloyl-[acp] methyl ester => Pimeloyl-[acyl-carrier protein] methyl ester. Enoylpimeloyl-[acp] methyl ester + NADPH + H+ <=> Pimeloyl-[acyl-carrier protein] methyl ester + NADP+ (R10122, EC 1.3.1.10). Catalysed by enoyl-[acyl-carrier protein] reductase I: LM5578_1051.
(10) Pimeloyl-[acyl-carrier protein] methyl ester => Pimeloyl-[acyl-carrier protein]. Reaction R09725. No gene is listed for this step.

Cobalamin biosynthesis, aerobic, uroporphyrinogen III => precorrin 2 => cobyrinate a,c-diamide (module M00925, partly present):
(1) Uroporphyrinogen III => Precorrin 2. Reaction R03194 (LM5578_1274), as in step 1 of module M00924.
(2) Precorrin 2 => Precorrin 3A. S-Adenosyl-L-methionine + Precorrin 2 <=> S-Adenosyl-L-homocysteine + Precorrin 3A + H+ (R03948, EC 2.1.1.130). Catalysed by precorrin-2/cobalt-factor-2 C20-methyltransferase: cbiL.
(3) Precorrin 3A => Precorrin 3B. Reaction R05217. No gene is listed for this step.
(4) Precorrin 3B => Precorrin 4. S-Adenosyl-L-methionine + Precorrin 3B <=> S-Adenosyl-L-homocysteine + Precorrin 4 (R05180, EC 2.1.1.131). Catalysed by precorrin-3B C17-methyltransferase / cobalt-factor III methyltransferase: cbiH.
(5) Precorrin 4 => Precorrin 5. S-Adenosyl-L-methionine + Precorrin 4 <=> S-Adenosyl-L-homocysteine + Precorrin 5 (R05181, EC 2.1.1.133). Catalysed by precorrin-4/cobalt-precorrin-4 C11-methyltransferase: cbiF.
(6) Precorrin 5 => Precorrin 6X. Reaction R05219. No gene is listed for this step.
(7) Precorrin 6X => Precorrin 6Y. Precorrin 6Y + NADP+ <=> Precorrin 6X + NADPH + H+ (R05150, EC 1.3.1.54). Catalysed by precorrin-6A/cobalt-precorrin-6A reductase: LM5578_1273.
(8) Precorrin 6Y => Precorrin 8X. Reaction R05149. No gene is listed for this step.
(9) Precorrin 8X <=> Hydrogenobyrinate (R05177, EC 5.4.99.61). Catalysed by precorrin-8X/cobalt-precorrin-8 methylmutase: cbiC.
(10) Hydrogenobyrinate => Hydrogenobyrinate a,c diamide. Hydrogenobyrinate + 2 L-Glutamine + 2 ATP + 2 H2O <=> Hydrogenobyrinate a,c diamide + 2 Orthophosphate + 2 L-Glutamate + 2 ADP (R05224, EC 6.3.5.9). Catalysed by cobyrinic acid a,c-diamide synthase: cbiA.
(11) Hydrogenobyrinate a,c diamide => Cob(II)yrinate a,c diamide. Reaction R05227. No gene is listed for this step.

De novo pyrimidine biosynthesis, glutamine (+ PRPP) => UMP (module M00051, partly present):
(1) L-Glutamine => Carbamoyl phosphate. 2 ATP + L-Glutamine + HCO3- + H2O <=> 2 ADP + Orthophosphate + L-Glutamate + Carbamoyl phosphate (R00575, EC 6.3.5.5). Catalysed by carbamoyl-phosphate synthase large subunit: carB (LM5578_2037); carbamoyl-phosphate synthase small subunit: pyrAa (LM5578_2038).
(2) Carbamoyl phosphate => N-Carbamoyl-L-aspartate. Carbamoyl phosphate + L-Aspartate <=> Orthophosphate + N-Carbamoyl-L-aspartate (R01397, EC 2.1.3.2). Catalysed by aspartate carbamoyltransferase catalytic subunit: pyrB (LM5578_2040).
(3) N-Carbamoyl-L-aspartate => (S)-Dihydroorotate. (S)-Dihydroorotate + H2O <=> N-Carbamoyl-L-aspartate (R01993, EC 3.5.2.3). Catalysed by dihydroorotase: pyrC (LM5578_2039).
(4) (S)-Dihydroorotate => Orotate. (S)-Dihydroorotate + NAD+ <=> Orotate + H+ + NADH (R01869, EC 1.3.1.14). Catalysed by dihydroorotate dehydrogenase electron transfer subunit: pyrDII (LM5578_2036); dihydroorotate dehydrogenase (NAD+) catalytic subunit: pyrD (LM5578_2035).
(5) Orotate + 5-Phospho-alpha-D-ribose 1-diphosphate => Orotidine 5'-phosphate. Orotidine 5'-phosphate + Diphosphate <=> Orotate + 5-Phospho-alpha-D-ribose 1-diphosphate (R01870, EC 2.4.2.10). Catalysed by orotate phosphoribosyltransferase: pyrE (LM5578_2033).
(6) Orotidine 5'-phosphate => UMP. Orotidine 5'-phosphate <=> UMP + CO2 (R00965, EC 4.1.1.23). Catalysed by orotidine-5'-phosphate decarboxylase: pyrF (LM5578_2034).

Glutathione biosynthesis, glutamate => glutathione (module M00118, partly present):
(1) L-Glutamate => gamma-L-Glutamyl-L-cysteine. ATP + L-Glutamate + L-Cysteine <=> ADP + Orthophosphate + gamma-L-Glutamyl-L-cysteine (R00894, EC 6.3.2.2). Catalysed by glutamate---cysteine ligase: LM5578_0088.
(2) gamma-L-Glutamyl-L-cysteine => Glutathione. ATP + gamma-L-Glutamyl-L-cysteine + Glycine <=> ADP + Orthophosphate + Glutathione (R00497, EC 6.3.2.3). Catalysed by glutamate---cysteine ligase / glutathione synthase: LM5578_0088.

Further reactions:
* 5-Amino-6-(5'-phospho-D-ribitylamino)uracil => 5-Amino-6-(1-D-ribitylamino)uracil. 5-Amino-6-(5'-phospho-D-ribitylamino)uracil + H2O <=> 5-Amino-6-(1-D-ribitylamino)uracil + Orthophosphate (R07280, EC 3.1.3.104). Catalysed by 5-amino-6-(5-phospho-D-ribitylamino)uracil phosphatase: LM5578_2465.
* Riboflavin => FMN. ATP + Riboflavin <=> ADP + FMN (R00549, EC 2.7.1.26). Catalysed by riboflavin kinase / FMN adenylyltransferase: ribC (LM5578_1468).
* FMN => FAD. ATP + FMN <=> Diphosphate + FAD (R00161, EC 2.7.7.2). Catalysed by riboflavin kinase / FMN adenylyltransferase: ribC.
* Adenylyl-[sulfur-carrier protein] => Thiocarboxy-[sulfur-carrier protein]. [Enzyme]-S-sulfanylcysteine + Adenylyl-[sulfur-carrier protein] + Reduced acceptor <=> AMP + Thiocarboxy-[sulfur-carrier protein] + [Enzyme]-cysteine + Acceptor (R07461, EC 2.8.1.4). Catalysed by tRNA uracil 4-sulfurtransferase: LM5578_1739.
* 4-Amino-2-methyl-5-(phosphooxymethyl)pyrimidine => 4-Amino-5-hydroxymethyl-2-methylpyrimidine diphosphate. ATP + 4-Amino-2-methyl-5-(phosphooxymethyl)pyrimidine <=> ADP + 4-Amino-5-hydroxymethyl-2-methylpyrimidine diphosphate (R04509, EC 2.7.4.7). Catalysed by hydroxymethylpyrimidine/phosphomethylpyrimidine kinase: LM5578_0355.
* 4-Amino-5-hydroxymethyl-2-methylpyrimidine diphosphate + 2-(2-Carboxy-4-methylthiazol-5-yl)ethyl phosphate => Thiamin monophosphate. 4-Amino-5-hydroxymethyl-2-methylpyrimidine diphosphate + 2-(2-Carboxy-4-methylthiazol-5-yl)ethyl phosphate <=> Thiamin monophosphate + Diphosphate + CO2 (R10712, EC 2.5.1.3). Catalysed by thiamine-phosphate pyrophosphorylase: LM5578_0356.
* 2-Methoxy-6-all-trans-polyprenyl-1,4-benzoquinol => 5-Methoxy-2-methyl-3-(all-trans-polyprenyl)benzene-1,4-diol. S-Adenosyl-L-methionine + 2-Methoxy-6-all-trans-polyprenyl-1,4-benzoquinol <=> S-Adenosyl-L-homocysteine + 5-Methoxy-2-methyl-3-(all-trans-polyprenyl)benzene-1,4-diol (R09737, EC 2.1.1.201). Catalysed by demethylmenaquinone methyltransferase / 2-methoxy-6-polyprenyl-1,4-benzoquinol methylase: ubiE.
* D-Fructose 6-phosphate => D-Mannose 6-phosphate. D-Mannose 6-phosphate <=> D-Fructose 6-phosphate (R00772, EC 5.3.1.8). Catalysed by mannose-6-phosphate isomerase: LM5578_2313.
* 7,8-Dihydroneopterin => 6-(Hydroxymethyl)-7,8-dihydropterin. 7,8-Dihydroneopterin <=> Glycolaldehyde + 6-(Hydroxymethyl)-7,8-dihydropterin (R03504, EC 4.1.2.25). Catalysed by 7,8-dihydroneopterin aldolase/epimerase/oxygenase: folA (LM5578_2792).
* 6-(Hydroxymethyl)-7,8-dihydropterin => Dihydropteroate. 6-(Hydroxymethyl)-7,8-dihydropterin + 4-Aminobenzoate <=> Dihydropteroate + H2O (R03066, EC 2.5.1.15). Catalysed by dihydropteroate synthase: sul (LM5578_2793).
* 6-Hydroxymethyl-7,8-dihydropterin diphosphate => Dihydropteroate. 6-Hydroxymethyl-7,8-dihydropterin diphosphate + 4-Aminobenzoate <=> Diphosphate + Dihydropteroate (R03067, EC 2.5.1.15). Catalysed by dihydropteroate synthase: sul.
* Dihydropteroate => Dihydrofolate. ATP + Dihydropteroate + L-Glutamate <=> ADP + Orthophosphate + Dihydrofolate (R02237, EC 6.3.2.12, 6.3.2.17). Catalysed by dihydrofolate synthase / folylpolyglutamate synthase: folC (LM5578_1697).
* Dihydrofolate <=> Tetrahydrofolate. Tetrahydrofolate + NAD+ <=> Dihydrofolate + NADH + H+ (R00936, EC 1.5.1.3). Catalysed by dihydrofolate reductase: LM5578_2075.
* Dihydrofolate <=> Tetrahydrofolate. Tetrahydrofolate + NADP+ <=> Dihydrofolate + NADPH + H+ (R00939, EC 1.5.1.3). Catalysed by dihydrofolate reductase: LM5578_2075.
* D-Glucose 1-phosphate => UDP-glucose. UTP + D-Glucose 1-phosphate <=> Diphosphate + UDP-glucose (R00289, EC 2.7.7.9). Catalysed by UTP--glucose-1-phosphate uridylyltransferase: LM5578_1161.
* 2-Oxo-3-hydroxy-4-phosphobutanoate <=> O-Phospho-4-hydroxy-L-threonine. O-Phospho-4-hydroxy-L-threonine + 2-Oxoglutarate <=> 2-Oxo-3-hydroxy-4-phosphobutanoate + L-Glutamate (R05085, EC 2.6.1.52). Catalysed by phosphoserine aminotransferase: serC (LM5578_0032).
* Thiamine => Thiamin diphosphate. ATP + Thiamine <=> AMP + Thiamin diphosphate (R00619, EC 2.7.6.2). Catalysed by thiamine pyrophosphokinase: LM5578_2019.
* Dihydrolipoylprotein => Enzyme N6-(dihydrolipoyl)lysine. Dihydrolipoylprotein + Lipoyl-carrier protein E2 <=> Glycine cleavage system H + Enzyme N6-(dihydrolipoyl)lysine (R12432, EC 2.3.1.204). Catalysed by lipoyl-[GcvH]:protein N-lipoyltransferase: LM5578_2761.
* D-Ribose 5-phosphate + D-Glyceraldehyde 3-phosphate + L-Glutamine => Pyridoxal phosphate. D-Ribose 5-phosphate + D-Glyceraldehyde 3-phosphate + L-Glutamine <=> Pyridoxal phosphate + L-Glutamate + 3 H2O + Orthophosphate (R10089, EC 4.3.3.6). Catalysed by pyridoxal 5'-phosphate synthase pdxS subunit: LM5578_2303; pyridoxal 5'-phosphate synthase pdxT subunit: LM5578_2304.
* Chorismate => 4-Amino-4-deoxychorismate. Chorismate + L-Glutamine <=> 4-Amino-4-deoxychorismate + L-Glutamate (R01716, EC 2.6.1.85). Catalysed by para-aminobenzoate synthetase / 4-amino-4-deoxychorismate lyase: LM5578_0109.
* 4-Amino-4-deoxychorismate => 4-Aminobenzoate. 4-Amino-4-deoxychorismate <=> 4-Aminobenzoate + Pyruvate (R05553, EC 4.1.3.38). Catalysed by para-aminobenzoate synthetase / 4-amino-4-deoxychorismate lyase: LM5578_0109.
* Phylloquinone => Phylloquinol. Phylloquinone + NADH + H+ <=> Phylloquinol + NAD+ (R03816, EC 1.6.5.2). Catalysed by NAD(P)H dehydrogenase (quinone): LM5578_1991; NAD(P)H dehydrogenase (quinone): LM5578_0470.
* Heme => Heme O. Heme + H2O + trans,trans-Farnesyl diphosphate <=> Heme O + Diphosphate (R07411, EC 2.5.1.141). Catalysed by heme o synthase: ctaB (LM5578_2258).
* Heme O => Heme A. Heme O + H2O + 2 Acceptor <=> Heme A + 2 Reduced acceptor (R07412, EC 1.17.99.9). Catalysed by heme a synthase: ctaA (LM5578_2259).
* GTP => 7,8-Dihydroneopterin 3'-triphosphate. GTP + H2O <=> 7,8-Dihydroneopterin 3'-triphosphate + Formate (R00424, EC 3.5.4.16). Catalysed by GTP cyclohydrolase IA: folE (LM5578_2134).
* 4-Methyl-5-(2-phosphooxyethyl)thiazole + 4-Amino-5-hydroxymethyl-2-methylpyrimidine diphosphate => Thiamin monophosphate. 4-Amino-5-hydroxymethyl-2-methylpyrimidine diphosphate + 4-Methyl-5-(2-phosphooxyethyl)thiazole <=> Diphosphate + Thiamin monophosphate (R03223, EC 2.5.1.3). Catalysed by thiamine-phosphate pyrophosphorylase: LM5578_0356.
* Menaquinone => Menaquinol. Menaquinone + H+ + NADH <=> Menaquinol + NAD+ (R02964, EC 1.6.5.2). Catalysed by NAD(P)H dehydrogenase (quinone): LM5578_1991; NAD(P)H dehydrogenase (quinone): LM5578_0470.
* NAD+ => NADP+. ATP + NAD+ <=> ADP + NADP+ (R00104, EC 2.7.1.23). Catalysed by NAD+ kinase: ppnK (LM5578_1049), ppnK (LM5578_1733).
* Dihydrofolate <=> Folate. Dihydrofolate + NAD+ <=> Folate + NADH + H+ (R02235, EC 1.5.1.3). Catalysed by dihydrofolate reductase: LM5578_2075.
* Folate => Tetrahydrofolate. Tetrahydrofolate + 2 NAD+ <=> Folate + 2 NADH + 2 H+ (R00937, EC 1.5.1.3). Catalysed by dihydrofolate reductase: LM5578_2075.
* Tetrahydrofolate <=> THF-L-glutamate. ATP + Tetrahydrofolate + L-Glutamate <=> ADP + Orthophosphate + THF-L-glutamate (R00942, EC 6.3.2.17). Catalysed by dihydrofolate synthase / folylpolyglutamate synthase: folC.
* Folate => Tetrahydrofolate. Tetrahydrofolate + 2 NADP+ <=> Folate + 2 NADPH + 2 H+ (R00940, EC 1.5.1.3). Catalysed by dihydrofolate reductase: LM5578_2075.
* Dihydrofolate <=> Folate. Dihydrofolate + NADP+ <=> Folate + NADPH + H+ (R02236, EC 1.5.1.3). Catalysed by dihydrofolate reductase: LM5578_2075.
* Thiamine => 5-(2-Hydroxyethyl)-4-methylthiazole + 4-Amino-5-hydroxymethyl-2-methylpyrimidine. Thiamine + H2O <=> 4-Amino-5-hydroxymethyl-2-methylpyrimidine + 5-(2-Hydroxyethyl)-4-methylthiazole + H+ (R02133, EC 3.5.99.2). Catalysed by thiaminase (transcriptional activator TenA): LM5578_0353.
* 4-Amino-5-hydroxymethyl-2-methylpyrimidine => 4-Amino-2-methyl-5-(phosphooxymethyl)pyrimidine. ATP + 4-Amino-5-hydroxymethyl-2-methylpyrimidine <=> ADP + 4-Amino-2-methyl-5-(phosphooxymethyl)pyrimidine (R03471, EC 2.7.1.49). Catalysed by hydroxymethylpyrimidine/phosphomethylpyrimidine kinase: LM5578_0355.
* 5-(2-Hydroxyethyl)-4-methylthiazole => 4-Methyl-5-(2-phosphooxyethyl)thiazole. ATP + 5-(2-Hydroxyethyl)-4-methylthiazole <=> ADP + 4-Methyl-5-(2-phosphooxyethyl)thiazole (R04448, EC 2.7.1.50). Catalysed by hydroxyethylthiazole kinase: LM5578_0354.
* Enzyme N6-(dihydrolipoyl)lysine <=> Enzyme N6-(lipoyl)lysine. Enzyme N6-(dihydrolipoyl)lysine + NAD+ <=> Enzyme N6-(lipoyl)lysine + NADH + H+ (R07618, EC 1.8.1.4). Catalysed by dihydrolipoyl dehydrogenase: pdhD (LM5578_1138), LM5578_1511.
* Pyridoxal <=> Pyridoxal phosphate. ATP + Pyridoxal <=> ADP + Pyridoxal phosphate (R00174, EC 2.7.1.35). Catalysed by pyridoxine kinase: thiD (LM5578_0738).
* L-Methionine => S-Adenosyl-L-methionine. Orthophosphate + Diphosphate + S-Adenosyl-L-methionine <=> ATP + L-Methionine + H2O (R00177, EC 2.5.1.6). Catalysed by S-adenosylmethionine synthetase: metK (LM5578_1811).
* Nicotinamide => Nicotinate. Nicotinamide + H2O <=> Nicotinate + Ammonia (R01268, EC 3.5.1.19). Catalysed by nicotinamidase/pyrazinamidase: LM5578_2767.
* Nicotinate => Nicotinate D-ribonucleotide. Nicotinate D-ribonucleotide + Diphosphate + ADP + Orthophosphate <=> Nicotinate + 5-Phospho-alpha-D-ribose 1-diphosphate + ATP + H2O + H+ (R01724, EC 6.3.4.21). Catalysed by nicotinate phosphoribosyltransferase: LM5578_1175.
* Cob(I)alamin => Cobamide coenzyme. ATP + Cob(I)alamin <=> Triphosphate + Cobamide coenzyme (R01492, EC 2.5.1.154, 2.5.1.17). Catalysed by cob(I)alamin adenosyltransferase: LM5578_1282; ethanolamine utilization cobalamin adenosyltransferase: LM5578_1254.
* Pyridoxine <=> Pyridoxine phosphate. ATP + Pyridoxine <=> ADP + Pyridoxine phosphate (R01909, EC 2.7.1.35). Catalysed by pyridoxine kinase: thiD.
* L-Cysteine => [Enzyme]-S-sulfanylcysteine. [Enzyme]-cysteine + L-Cysteine <=> [Enzyme]-S-sulfanylcysteine + L-Alanine (R07460, EC 2.8.1.7). Catalysed by cysteine desulfurase: LM5578_1658, LM5578_1740, LM5578_2224.
* Octanoic acid => [Lipoyl-carrier protein E2]-N6-octanoyl-L-lysine. ATP + Octanoic acid + Lipoyl-carrier protein E2 <=> [Lipoyl-carrier protein E2]-N6-octanoyl-L-lysine + AMP + Diphosphate (R12429, EC 6.3.1.20). Catalysed by lipoate---protein ligase: LM5578_0844, LM5578_1012.
* 7,8-Dihydrobiopterin => Tetrahydrobiopterin. Tetrahydrobiopterin + NADP+ <=> 7,8-Dihydrobiopterin + NADPH + H+ (R11765, EC 1.5.1.3). Catalysed by dihydrofolate reductase: LM5578_2075.
* THF-polyglutamate <=> THF-polyglutamate. ATP + THF-polyglutamate(n) + L-Glutamate <=> ADP + Orthophosphate + THF-polyglutamate(n+1) (R04241, EC 6.3.2.17). Catalysed by dihydrofolate synthase / folylpolyglutamate synthase: folC.

Other genes on the map:
* folK (LM5578_2791): hypothetical protein [K00950; EC 2.7.6.3]

Modules complete in this genome:
* Adenine ribonucleotide biosynthesis, IMP => ADP,ATP (M00049)
* Pyrimidine ribonucleotide biosynthesis, UMP => UDP/UTP,CDP/CTP (M00052)
* C1-unit interconversion, prokaryotes (M00140)
* NAD biosynthesis, aspartate => quinolinate => NAD (M00115)
* Menaquinone biosynthesis, chorismate (+ polyprenyl-PP) => menaquinol (M00116)
* Pantothenate biosynthesis, valine/L-aspartate => pantothenate (M00119)
* Coenzyme A biosynthesis, pantothenate => CoA (M00120)
* Molybdenum cofactor biosynthesis, GTP => molybdenum cofactor (M00880)
* Heme biosynthesis, bacteria, glutamyl-tRNA => coproporphyrin III => heme (M00926)
* Pyridoxal phosphate biosynthesis, R5P + glyceraldehyde-3P + glutamine => pyridoxal-P (M00916)
* Cobalamin biosynthesis, anaerobic, uroporphyrinogen III => sirohydrochlorin => cobyrinate a,c-diamide (M00924)
